A KEGG organism pathway
Organism: Shewanella baltica OS117 (Prokaryotes > Bacteria > other Gammaproteobacteria > Shewanella)
The steps and any description are KEGG's general ones. This genome's genes are matched to them by orthology.
Only part of this genome's gene assignments is listed here.

## Reaction sequence 1
1) Tetrahydrofolate <=> 5,10-Methylenetetrahydrofolate. 5,10-Methylenetetrahydrofolate + Glycine + H2O <=> Tetrahydrofolate + L-Serine (R00945, EC 2.1.2.1). Catalysed by glycine hydroxymethyltransferase: Sbal117_3300.
2) 5,10-Methylenetetrahydrofolate <=> 5,10-Methenyltetrahydrofolate. 5,10-Methylenetetrahydrofolate + NADP+ <=> 5,10-Methenyltetrahydrofolate + NADPH (R01220, EC 1.5.1.5). Catalysed by methylenetetrahydrofolate dehydrogenase (NADP+) / methenyltetrahydrofolate cyclohydrolase: Sbal117_1715.
3) 5,10-Methenyltetrahydrofolate <=> 10-Formyltetrahydrofolate. 5,10-Methenyltetrahydrofolate + H2O <=> 10-Formyltetrahydrofolate + H+ (R01655, EC 3.5.4.9). Catalysed by methylenetetrahydrofolate dehydrogenase (NADP+) / methenyltetrahydrofolate cyclohydrolase: Sbal117_1715.
4) 10-Formyltetrahydrofolate <=> Tetrahydrofolate. Tetrahydrofolate + Formate + ATP <=> ADP + Orthophosphate + 10-Formyltetrahydrofolate (R00943, EC 6.3.4.3). Catalysed by formate--tetrahydrofolate ligase: Sbal117_0622.

## Reaction sequence 2
1) Choline => Betaine aldehyde. Choline + Acceptor <=> Betaine aldehyde + Reduced acceptor (R01025, EC 1.1.99.1). Catalysed by choline dehydrogenase: Sbal117_1429.
2) Betaine aldehyde => Betaine. Betaine aldehyde + NAD+ + H2O <=> Betaine + NADH + 2 H+ (R02565, EC 1.2.1.8). Catalysed by betaine-aldehyde dehydrogenase: Sbal117_1428. Alternatively: Betaine aldehyde + NADP+ + H2O <=> Betaine + NADPH + 2 H+ (R02566, EC 1.2.1.8). Catalysed by betaine-aldehyde dehydrogenase: Sbal117_1428.

## Further reactions
- L-Methionine => S-Adenosyl-L-methionine. Orthophosphate + Diphosphate + S-Adenosyl-L-methionine <=> ATP + L-Methionine + H2O (R00177, EC 2.5.1.6). Catalysed by S-adenosylmethionine synthetase: Sbal117_0921, Sbal117_4036.
- 5-Methyltetrahydrofolate <=> Tetrahydrofolate. 5-Methyltetrahydrofolate + L-Homocysteine <=> Tetrahydrofolate + L-Methionine (R00946, EC 2.1.1.13). Catalysed by 5-methyltetrahydrofolate--homocysteine methyltransferase: Sbal117_3507.
- Tetrahydrofolate <=> 5,10-Methylenetetrahydrofolate. [Protein]-S8-aminomethyldihydrolipoyllysine + Tetrahydrofolate <=> Dihydrolipoylprotein + 5,10-Methylenetetrahydrofolate + Ammonia (R04125, EC 2.1.2.10). Catalysed by glycine cleavage system T protein (aminomethyltransferase): Sbal117_0755.
- 5,10-Methylenetetrahydrofolate <=> Dihydrofolate. dUMP + 5,10-Methylenetetrahydrofolate <=> Dihydrofolate + dTMP (R02101, EC 2.1.1.45). Catalysed by thymidylate synthase: Sbal117_1289.
- Dihydrofolate <=> Tetrahydrofolate. Tetrahydrofolate + NAD+ <=> Dihydrofolate + NADH + H+ (R00936, EC 1.5.1.3). Catalysed by dihydrofolate reductase: Sbal117_1071; dihydromonapterin reductase / dihydrofolate reductase: Sbal117_0748.
- Dihydrofolate <=> Tetrahydrofolate. Tetrahydrofolate + NADP+ <=> Dihydrofolate + NADPH + H+ (R00939, EC 1.5.1.3). Catalysed by dihydrofolate reductase: Sbal117_1071; dihydromonapterin reductase / dihydrofolate reductase: Sbal117_0748.
- 5,10-Methylenetetrahydrofolate => 5-Methyltetrahydrofolate. 5-Methyltetrahydrofolate + NAD+ <=> 5,10-Methylenetetrahydrofolate + NADH + H+ (R07168, EC 1.5.1.54). Catalysed by methylenetetrahydrofolate reductase (NADH): Sbal117_3931.
- 5,10-Methenyltetrahydrofolate => Folinic acid. Folinic acid <=> 5,10-Methenyltetrahydrofolate + H2O (R02300, EC 2.1.2.10). Catalysed by glycine cleavage system T protein (aminomethyltransferase): Sbal117_0755.
- Folinic acid => 5,10-Methenyltetrahydrofolate. ATP + Folinic acid + H+ <=> ADP + Orthophosphate + 5,10-Methenyltetrahydrofolate (R02301, EC 6.3.3.2). Catalysed by 5-formyltetrahydrofolate cyclo-ligase: Sbal117_0749.
- 5,10-Methenyltetrahydrofolate => Tetrahydrofolate. 5'-Phosphoribosylglycinamide + 5,10-Methenyltetrahydrofolate + H2O <=> 5'-Phosphoribosyl-N-formylglycinamide + Tetrahydrofolate (R04326, EC 2.1.2.2). Catalysed by phosphoribosylglycinamide formyltransferase 1: Sbal117_1850.
- 10-Formyltetrahydrofolate => Tetrahydrofolate. 10-Formyltetrahydrofolate + H2O <=> Formate + Tetrahydrofolate (R00944, EC 3.5.1.10). Catalysed by formyltetrahydrofolate deformylase: Sbal117_1554.
- 10-Formyltetrahydrofolate <=> Tetrahydrofolate. 10-Formyltetrahydrofolate + 5'-Phosphoribosylglycinamide <=> Tetrahydrofolate + 5'-Phosphoribosyl-N-formylglycinamide (R04325, EC 2.1.2.2). Catalysed by phosphoribosylglycinamide formyltransferase 1: Sbal117_1850.
- 10-Formyltetrahydrofolate <=> Tetrahydrofolate. 10-Formyltetrahydrofolate + 1-(5'-Phosphoribosyl)-5-amino-4-imidazolecarboxamide <=> Tetrahydrofolate + 1-(5'-Phosphoribosyl)-5-formamido-4-imidazolecarboxamide (R04560, EC 2.1.2.3). Catalysed by phosphoribosylaminoimidazolecarboxamide formyltransferase / IMP cyclohydrolase: Sbal117_0523.
- Folate => Tetrahydrofolate. Tetrahydrofolate + 2 NAD+ <=> Folate + 2 NADH + 2 H+ (R00937, EC 1.5.1.3). Catalysed by dihydrofolate reductase: Sbal117_1071.
- Folate => Tetrahydrofolate. Tetrahydrofolate + 2 NADP+ <=> Folate + 2 NADPH + 2 H+ (R00940, EC 1.5.1.3). Catalysed by dihydrofolate reductase: Sbal117_1071.
- Folate <=> Dihydrofolate. Dihydrofolate + NAD+ <=> Folate + NADH + H+ (R02235, EC 1.5.1.3). Catalysed by dihydrofolate reductase: Sbal117_1071.
- Folate <=> Dihydrofolate. Dihydrofolate + NADP+ <=> Folate + NADPH + H+ (R02236, EC 1.5.1.3). Catalysed by dihydrofolate reductase: Sbal117_1071.

## Other genes on the map
- Sbal117_0757: glycine dehydrogenase [K00281; EC 1.4.4.2]
- Sbal117_4070: dihydrolipoamide dehydrogenase [K00382; EC 1.8.1.4]
- Sbal117_0756: glycine cleavage system H protein [K02437]

This pathway is One carbon pool by folate - Shewanella baltica OS117.
KEGG pathway sbs00670
Class: Metabolism > Metabolism of cofactors and vitamins

## Modules complete in this genome
- Tetrahydrofolate biosynthesis, GTP => THF (M00126)
- C1-unit interconversion, prokaryotes (M00140)
- Betaine biosynthesis, choline => betaine (M00555)
- Glycine cleavage system (M00621)
